One subsystem of 33029.14 (emmamglass/ProbioticsAndWomensHealth), a genome-scale metabolic model of Anaerococcus hydrogenalis: 13 reactions and 10 genes.
The model file names no subsystems; reactions are grouped by the subsystem or pathway that their identifiers have in BiGG, VMH, KEGG or MetaCyc, so a group may be only a fragment of its pathway.
Gene identifiers with a prefix, such as apr:Apre_0625, appear to be sequence matches in KEGG and can belong to other species.

1. ATP:pantothenate 4'-phosphotransferase, EC 2.7.1.33, 2.7.1.34
   Pantetheine + ATP <-> Phosphopantetheine + ADP + H+  (cytosol)
   Genes: apr:Apre_0625

2. Pantetheine-Phosphate Adenylyltransferase, EC 2.7.7.3
   Phosphopantetheine + ATP -> Dephospho-CoA + PPi  (cytosol)
   Genes: apr:Apre_1037

3. Dephospho-Coa Kinase, EC 2.7.1.24
   ATP + Dephospho-CoA -> ADP + CoA + H+  (cytosol)
   Genes: apr:Apre_1329

4. ATP:pantothenate 4'-phosphotransferase, EC 2.7.1.33
   N-Pantothenoylcysteine + ATP <-> (R)-4'-Phosphopantothenoyl-L-cysteine + ADP + H+  (cytosol)
   Genes: apr:Apre_0625

5. N-[(R)-4'-Phosphopantothenoyl]-L-cysteine carboxy-lyase, EC 4.1.1.36
   (R)-4'-Phosphopantothenoyl-L-cysteine + H+ -> CO2 + Phosphopantetheine  (cytosol)
   Genes: apr:Apre_0960

6. CoA:apo-[acyl-carrier-protein] pantetheinephosphotransferase, EC 2.7.8.-, 2.7.8.7
   apo-ACP + CoA <-> ACP + Adenosine 3-5-bisphosphate  (cytosol)
   Genes: psor:RSJ16_01475

7. (R)-Pantoate:NADP+ 2-oxidoreductase, EC 1.1.1.169
   NADP + Pantoate <-> 2-Dehydropantoate + NADPH + H+  (cytosol)
   Genes: sdz:Asd1617_00381

8. Acetolactate Synthase, EC 2.2.1.6
   2 Pyruvate + H+ -> ALCTT + CO2  (cytosol)
   Genes: ped:ING2D1G_1217 or bhan:CGC63_06175

9. 2,3-Dihydroxy-3-Methylbutanoate:Nadp+ Oxidoreductase (Isomerizing), EC 1.1.1.86
   NADPH + H+ + ALCTT <-> NADP + 2,3-Dihydroxy-isovalerate  (cytosol)
   Genes: ped:ING2D1G_1215

10. 2,3-Dihydroxy-3-methylbutanoate hydro-lyase, EC 4.2.1.9
   2,3-Dihydroxy-isovalerate -> H2O + 3-Methyl-2-oxobutanoate  (cytosol)
   Genes: ped:ING2D1G_1214

11. ATP:pantothenate 4-phosphotransferase
   H2O [cytosol] + ATP [cytosol] + PAN [extracellular] -> ADP [cytosol] + Phosphate [cytosol] + H+ [cytosol] + PAN [cytosol]

12. ATP:pantothenate 4'-phosphotransferase, EC 2.7.1.33
   PAN + ATP <-> 4-phosphopantothenate + ADP + H+  (cytosol)
   Genes: apr:Apre_0625

13. (R)-4'-Phosphopantothenate:L-Cysteine Ligase, EC 6.3.2.5
   4-phosphopantothenate + CTP + L-Cysteine -> PPi + CMP + 2 H+ + (R)-4'-Phosphopantothenoyl-L-cysteine  (cytosol)
   Genes: apr:Apre_0960

Subsystem: Pantothenate and CoA biosynthesis